One subsystem of SRR9220580.asm1 (Gibbons-Lab/2021_microbiome_course_data), a genome-scale metabolic model of an organism or community that the file does not name: 17 reactions and 30 genes.
The model file names no subsystems; reactions are grouped by the subsystem or pathway that their identifiers have in BiGG, VMH, KEGG or MetaCyc, so a group may be only a fragment of its pathway.

reaction | equation | compartment | EC | gene rule | PMID
4-hydroxy-L-threonine aldolase | 4-Hydroxy-L-threonine <-> Glycolaldehyde + Glycine | cytosol | - | k141_720_310 | -
Glycine hydroxymethyltransferase, reversible | L-Serine + 5,6,7,8-Tetrahydrofolate <-> Glycine + H2O + 5,10-Methylenetetrahydrofolate | cytosol | 2.1.2.1 | k141_720_133 or k141_74_37 | -
Glycine C-acetyltransferase | Acetyl-CoA + Glycine <-> L-2-Amino-3-oxobutanoate + Coenzyme A | cytosol | 2.3.1.29, 2.3.1.37 | k141_306_64 | -
(S)-alpha-hydroxyglutarate dehydrogenase | (S)-2-Hydroxyglutarate + Nicotinamide adenine dinucleotide <-> 2-Oxoglutarate + H+ + Nicotinamide adenine dinucleotide - reduced | cytosol | 1.1.1.272, 1.1.1.399 | k141_21_14 or k141_555_62 | -
D-serine dehydrogenase | Nicotinamide adenine dinucleotide phosphate + D-Serine <-> 2-Aminomalonate semialdehyde + H+ + Nicotinamide adenine dinucleotide phosphate - reduced | cytosol | - | k141_322_134 | -
L-serine dehydrogenase | Nicotinamide adenine dinucleotide phosphate + L-Serine <-> 2-Aminomalonate semialdehyde + H+ + Nicotinamide adenine dinucleotide phosphate - reduced | cytosol | 1.1.1.276 | k141_322_134 | -
Glycerate kinase | ATP + (R)-Glycerate -> D-Glycerate 2-phosphate + ADP + H+ | cytosol | 2.7.1.165, 2.7.1.31 | k141_21_234 or k141_555_47 or k141_678_144 | -
Homoserine dehydrogenase  NADH   irreversible | L-Aspartate 4-semialdehyde + H+ + Nicotinamide adenine dinucleotide - reduced -> L-Homoserine + Nicotinamide adenine dinucleotide | cytosol | 1.1.1.3 | k141_576_91 | -
Phosphoglycerate dehydrogenase | 3-Phospho-D-glycerate + Nicotinamide adenine dinucleotide -> 3-Phosphohydroxypyruvate + H+ + Nicotinamide adenine dinucleotide - reduced | cytosol | 1.1.1.95 | k141_163_1 or k141_21_14 or k141_340_6 | -
Phosphoserine transaminase | 3-Phosphohydroxypyruvate + L-Glutamate -> 2-Oxoglutarate + O-Phospho-L-serine | cytosol | 2.6.1.52 | k141_720_274 | -
Phosphoserine phosphatase (L-serine) | H2O + O-Phospho-L-serine -> Phosphate + L-Serine | cytosol | 3.1.3.3 | k141_307_124 or k141_360_200 | -
L-serine deaminase | L-Serine -> Ammonium + Pyruvate | cytosol | 4.3.1.15, 4.3.1.17, 4.3.1.19 | k141_21_225 or k141_21_230 or k141_224_8 or k141_306_152 or k141_555_25 or k141_718_110 or (k141_555_25 and k141_718_110) | -
Phospho-L-serine phosphatase (periplasmic) | H2O + O-Phospho-L-serine -> Phosphate + L-Serine | periplasm | 3.1.3.3 | k141_273_113 or k141_372_245 | -
Sarcosine oxidase | H2O + O2 + Sarcosine -> Formaldehyde + Glycine + Hydrogen peroxide | cytosol | 1.5.3.1 | k141_678_81 or k141_720_136 | -
D-serine deaminase | D-Serine -> Ammonium + Pyruvate | cytosol | 4.3.1.18 | k141_639_205 or k141_718_110 | -
S-2-hydroxyglutarate oxidase | (S)-2-Hydroxyglutarate + O2 -> 2-Oxoglutarate + Hydrogen peroxide | cytosol | - | k141_555_161 | -
L-threonine dehydrogenase | Nicotinamide adenine dinucleotide + L-Threonine -> L-2-Amino-3-oxobutanoate + H+ + Nicotinamide adenine dinucleotide - reduced | cytosol | 1.1.1.103 | k141_306_36 or k141_306_63 | -

Subsystem: Glycine and Serine Metabolism